De Novo Triacylglycerol Biosynthesis TG(i-19:0/a-21:0/i-13:0) (SMP0039693, PW040597)

Organism: Homo sapiens
Category: Metabolic

Description:
A triglyceride (TG, triacylglycerol, TAG, or triacylglyceride) is an ester derived from glycerol and three fatty acids. Triglycerides are the main constituents of body fat in humans and other animals, as well as vegetable fat. They are also present in the blood to enable the bidirectional transference of adipose fat and blood glucose from the liver, and are a major component of human skin oils. (Wikipedia) De novo biosynthesis of triglycerides is also known as the phosphatidic acid pathway, and it is mainly associated with the liver and adipose tissue. All membrane-localized enzymes are coloured dark green in the image. First, dihydroxyacetone phosphate (or glycerone phosphate) from glycolysis is used by the cytosolic enzyme glycerol-3-phosphate dehydrogenase [NAD(+)] to synthesize sn-glycerol 3-phosphate. Second, the mitochondrial outer membrane enzyme glycerol-3-phosphate acyltransferase esterifies an acyl-group to the sn-1 position of sn-glycerol 3-phosphate to form 1-acyl-sn-glycerol 3-phosphate (lysophosphatidic acid or LPA). The next three steps are localized to the endoplasmic reticulum membrane. The enzyme 1-acyl-sn-glycerol-3-phosphate acyltransferase converts LPA into phosphatidic acid (1,2-diacyl-sn-glycerol 3-phosphate) by esterifying an acyl-group to the sn-2 position of the glycerol backbone. Next, magnesium-dependent phosphatidate phosphatase catalyzes the conversion of phosphatidic acid into diacylglycerol. Last, the enzyme diacylglycerol O-acyltransferase synthesizes triacylglycerol from diacylglycerol and a fatty acyl-CoA.

Reactions:
1. NADH + Dihydroxyacetone phosphate + Hydrogen Ion => NAD + Glycerol 3-phosphate; catalysed by Glycerol-3-phosphate dehydrogenase [NAD(+)], cytoplasmic (GPD1)
2. Isononadecanoyl-CoA + Glycerol 3-phosphate => Coenzyme A + LPA(i-19:0/0:0); catalysed by Glycerol-3-phosphate acyltransferase 1, mitochondrial (GPAM)
3. Anteisoheneicosanoyl-CoA + LPA(i-19:0/0:0) => Coenzyme A + PA(i-19:0/a-21:0); catalysed by 1-acyl-sn-glycerol-3-phosphate acyltransferase alpha (AGPAT1)
4. Water + PA(i-19:0/a-21:0) => Phosphate + DG(i-19:0/a-21:0/0:0); catalysed by Phosphatidate phosphatase LPIN1 (LPIN1)
5. Isotridecanoyl-CoA + DG(i-19:0/a-21:0/0:0) => Coenzyme A + TG(i-19:0/a-21:0/i-13:0); catalysed by Diacylglycerol O-acyltransferase 1 (DGAT1)

Linked pathways:
Glycolysis via Dihydroxyacetone phosphate

Proteins:
Glycerol-3-phosphate acyltransferase 1, mitochondrial (GPAM, Q9HCL2); Glycerol-3-phosphate dehydrogenase [NAD(+)], cytoplasmic (GPD1, P21695); 1-acyl-sn-glycerol-3-phosphate acyltransferase alpha (AGPAT1, Q99943); Diacylglycerol O-acyltransferase 1 (DGAT1, O75907); Phosphatidate phosphatase LPIN1 (LPIN1, Q14693)

Metabolites:
Anteisoheneicosanoyl-CoA; Coenzyme A; DG(i-19:0/a-21:0/0:0); Dihydroxyacetone phosphate; Glycerol 3-phosphate; Hydrogen Ion; Isononadecanoyl-CoA; Isotridecanoyl-CoA; LPA(i-19:0/0:0); NAD; NADH; PA(i-19:0/a-21:0); Phosphate; TG(i-19:0/a-21:0/i-13:0); Water

References:
PMID 18238778, PMID 21873652, PMID 16214399, PMID 8944226, PMID 24549054, PMID 7772607, PMID 14702039, PMID 17974005